Fatty acid degradation - Brucella suis bv. 1
KEGG pathway bsf00071
Organism: Brucella suis bv. 1 (Prokaryotes > Bacteria > Alphaproteobacteria > Brucella)
Projected from a reference pathway through KEGG orthologs, so not all of it need apply to this organism.
Class: Metabolism > Lipid metabolism

beta-Oxidation (module M00087, partly present):
Step 1: Palmitoyl-CoA => trans-Hexadec-2-enoyl-CoA. Palmitoyl-CoA + FAD <=> trans-Hexadec-2-enoyl-CoA + FADH2 (R01279, EC 1.3.8.7). Catalysed by acyl-CoA dehydrogenase: BSS2_II0758.
Step 2: trans-Hexadec-2-enoyl-CoA <=> (S)-3-Hydroxyhexadecanoyl-CoA. (S)-3-Hydroxyhexadecanoyl-CoA <=> trans-Hexadec-2-enoyl-CoA + H2O (R04738, EC 4.2.1.17). Catalysed by enoyl-CoA hydratase: BSS2_I2118, BSS2_II0210, BSS2_II1034; 3-hydroxyacyl-CoA dehydrogenase / enoyl-CoA hydratase / 3-hydroxybutyryl-CoA epimerase: fadB (BSS2_II0753).
Step 3: (S)-3-Hydroxyhexadecanoyl-CoA <=> 3-Oxopalmitoyl-CoA. (S)-3-Hydroxyhexadecanoyl-CoA + NAD+ <=> 3-Oxopalmitoyl-CoA + NADH + H+ (R04737, EC 1.1.1.35). Catalysed by 3-hydroxyacyl-CoA dehydrogenase / enoyl-CoA hydratase / 3-hydroxybutyryl-CoA epimerase: fadB.
Step 4: 3-Oxopalmitoyl-CoA <=> Tetradecanoyl-CoA + Acetyl-CoA. Reaction R03991. No gene is listed for this step.
Step 5: Tetradecanoyl-CoA => trans-Tetradec-2-enoyl-CoA. Tetradecanoyl-CoA + FAD <=> trans-Tetradec-2-enoyl-CoA + FADH2 (R03990, EC 1.3.8.7). Catalysed by acyl-CoA dehydrogenase: BSS2_II0758.
Step 6: trans-Tetradec-2-enoyl-CoA <=> (S)-3-Hydroxytetradecanoyl-CoA. (S)-3-Hydroxytetradecanoyl-CoA <=> trans-Tetradec-2-enoyl-CoA + H2O (R04740, EC 4.2.1.17). Catalysed by enoyl-CoA hydratase: BSS2_I2118, BSS2_II0210, BSS2_II1034; 3-hydroxyacyl-CoA dehydrogenase / enoyl-CoA hydratase / 3-hydroxybutyryl-CoA epimerase: fadB.
Step 7: (S)-3-Hydroxytetradecanoyl-CoA <=> 3-Oxotetradecanoyl-CoA. (S)-3-Hydroxytetradecanoyl-CoA + NAD+ <=> 3-Oxotetradecanoyl-CoA + NADH (R04739, EC 1.1.1.35). Catalysed by 3-hydroxyacyl-CoA dehydrogenase / enoyl-CoA hydratase / 3-hydroxybutyryl-CoA epimerase: fadB.
Step 8: 3-Oxotetradecanoyl-CoA <=> Lauroyl-CoA + Acetyl-CoA. Reaction R03858. No gene is listed for this step.
Step 9: Lauroyl-CoA => 2-trans-Dodecenoyl-CoA. Lauroyl-CoA + FAD <=> 2-trans-Dodecenoyl-CoA + FADH2 (R03857, EC 1.3.8.7). Catalysed by acyl-CoA dehydrogenase: BSS2_II0758.
Step 10: 2-trans-Dodecenoyl-CoA <=> (S)-3-Hydroxydodecanoyl-CoA. (S)-3-Hydroxydodecanoyl-CoA <=> 2-trans-Dodecenoyl-CoA + H2O (R04170, EC 4.2.1.17). Catalysed by enoyl-CoA hydratase: BSS2_I2118, BSS2_II0210, BSS2_II1034; 3-hydroxyacyl-CoA dehydrogenase / enoyl-CoA hydratase / 3-hydroxybutyryl-CoA epimerase: fadB.
Step 11: (S)-3-Hydroxydodecanoyl-CoA <=> 3-Oxododecanoyl-CoA. (S)-3-Hydroxydodecanoyl-CoA + NAD+ <=> 3-Oxododecanoyl-CoA + NADH + H+ (R04741, EC 1.1.1.35). Catalysed by 3-hydroxyacyl-CoA dehydrogenase / enoyl-CoA hydratase / 3-hydroxybutyryl-CoA epimerase: fadB.
Step 12: 3-Oxododecanoyl-CoA <=> Decanoyl-CoA + Acetyl-CoA. Reaction R04742. No gene is listed for this step.
Step 13: Decanoyl-CoA => trans-Dec-2-enoyl-CoA. Decanoyl-CoA + FAD <=> trans-Dec-2-enoyl-CoA + FADH2 (R04754, EC 1.3.8.7). Catalysed by acyl-CoA dehydrogenase: BSS2_II0758.
Step 14: trans-Dec-2-enoyl-CoA <=> (S)-Hydroxydecanoyl-CoA. (S)-Hydroxydecanoyl-CoA <=> trans-Dec-2-enoyl-CoA + H2O (R04744, EC 4.2.1.17). Catalysed by enoyl-CoA hydratase: BSS2_I2118, BSS2_II0210, BSS2_II1034; 3-hydroxyacyl-CoA dehydrogenase / enoyl-CoA hydratase / 3-hydroxybutyryl-CoA epimerase: fadB.
Step 15: (S)-Hydroxydecanoyl-CoA <=> 3-Oxodecanoyl-CoA. Reaction R04743. No gene is listed for this step.
Step 16: 3-Oxodecanoyl-CoA <=> Octanoyl-CoA + Acetyl-CoA. Reaction R03778. No gene is listed for this step.
Step 17: Octanoyl-CoA => trans-Oct-2-enoyl-CoA. Octanoyl-CoA + FAD <=> trans-Oct-2-enoyl-CoA + FADH2 (R03777, EC 1.3.8.7). Catalysed by acyl-CoA dehydrogenase: BSS2_II0758.
Step 18: trans-Oct-2-enoyl-CoA <=> (S)-3-Hydroxyoctanoyl-CoA. (S)-3-Hydroxyoctanoyl-CoA <=> trans-Oct-2-enoyl-CoA + H2O (R04746, EC 4.2.1.17). Catalysed by enoyl-CoA hydratase: BSS2_I2118, BSS2_II0210, BSS2_II1034; 3-hydroxyacyl-CoA dehydrogenase / enoyl-CoA hydratase / 3-hydroxybutyryl-CoA epimerase: fadB.
Step 19: (S)-3-Hydroxyoctanoyl-CoA <=> 3-Oxooctanoyl-CoA. (S)-3-Hydroxyoctanoyl-CoA + NAD+ <=> 3-Oxooctanoyl-CoA + NADH + H+ (R04745, EC 1.1.1.35). Catalysed by 3-hydroxyacyl-CoA dehydrogenase / enoyl-CoA hydratase / 3-hydroxybutyryl-CoA epimerase: fadB.
Step 20: 3-Oxooctanoyl-CoA <=> Hexanoyl-CoA + Acetyl-CoA. Reaction R04747. No gene is listed for this step.
Step 21: Hexanoyl-CoA => trans-Hex-2-enoyl-CoA. Hexanoyl-CoA + FAD <=> trans-Hex-2-enoyl-CoA + FADH2 (R04751, EC 1.3.8.1, 1.3.8.7). Catalysed by butyryl-CoA dehydrogenase: BSS2_II0426; acyl-CoA dehydrogenase: BSS2_II0758.
Step 22: trans-Hex-2-enoyl-CoA <=> (S)-Hydroxyhexanoyl-CoA. (S)-Hydroxyhexanoyl-CoA <=> trans-Hex-2-enoyl-CoA + H2O (R04749, EC 4.2.1.17). Catalysed by enoyl-CoA hydratase: BSS2_I2118, BSS2_II0210, BSS2_II1034; 3-hydroxyacyl-CoA dehydrogenase / enoyl-CoA hydratase / 3-hydroxybutyryl-CoA epimerase: fadB.
Step 23: (S)-Hydroxyhexanoyl-CoA <=> 3-Oxohexanoyl-CoA. (S)-Hydroxyhexanoyl-CoA + NAD+ <=> 3-Oxohexanoyl-CoA + NADH + H+ (R04748, EC 1.1.1.35). Catalysed by 3-hydroxyacyl-CoA dehydrogenase / enoyl-CoA hydratase / 3-hydroxybutyryl-CoA epimerase: fadB.
Step 24: 3-Oxohexanoyl-CoA <=> Butanoyl-CoA + Acetyl-CoA. Acetyl-CoA + Butanoyl-CoA <=> CoA + 3-Oxohexanoyl-CoA (R01177, EC 2.3.1.9). Catalysed by acetyl-CoA C-acetyltransferase: phbA-1 (BSS2_I1717), phbA-2 (BSS2_II0427), BSS2_II0754.
Step 25: Butanoyl-CoA => Crotonoyl-CoA. Butanoyl-CoA + FAD <=> FADH2 + Crotonoyl-CoA (R01175, EC 1.3.8.1, 1.3.8.7). Catalysed by butyryl-CoA dehydrogenase: BSS2_II0426; acyl-CoA dehydrogenase: BSS2_II0758.
Step 26: Crotonoyl-CoA <=> (S)-3-Hydroxybutanoyl-CoA. (S)-3-Hydroxybutanoyl-CoA <=> Crotonoyl-CoA + H2O (R03026, EC 4.2.1.17). Catalysed by enoyl-CoA hydratase: BSS2_I2118, BSS2_II0210, BSS2_II1034; 3-hydroxyacyl-CoA dehydrogenase / enoyl-CoA hydratase / 3-hydroxybutyryl-CoA epimerase: fadB.
Step 27: (S)-3-Hydroxybutanoyl-CoA <=> Acetoacetyl-CoA. (S)-3-Hydroxybutanoyl-CoA + NAD+ <=> Acetoacetyl-CoA + NADH + H+ (R01975, EC 1.1.1.35). Catalysed by 3-hydroxyacyl-CoA dehydrogenase / enoyl-CoA hydratase / 3-hydroxybutyryl-CoA epimerase: fadB.
Step 28: Acetoacetyl-CoA <=> Acetyl-CoA. 2 Acetyl-CoA <=> CoA + Acetoacetyl-CoA (R00238, EC 2.3.1.9). Catalysed by acetyl-CoA C-acetyltransferase: phbA-1, phbA-2, BSS2_II0754.

Further reactions:
- Hexadecanoic acid <=> Palmitoyl-CoA. ATP + Hexadecanoic acid + CoA <=> AMP + Palmitoyl-CoA + Diphosphate (R01280, EC 6.2.1.3). Catalysed by long-chain-fatty-acid---CoA ligase: fadD (BSS2_I0285).
- (S)-3-Hydroxybutanoyl-CoA <=> (R)-3-Hydroxybutanoyl-CoA (R03276, EC 5.1.2.3). Catalysed by 3-hydroxyacyl-CoA dehydrogenase / enoyl-CoA hydratase / 3-hydroxybutyryl-CoA epimerase: fadB.
- Glutaryl-CoA => Crotonoyl-CoA. Glutaryl-CoA + FAD <=> FADH2 + Crotonoyl-CoA + CO2 (R02487, EC 1.3.8.6). Catalysed by glutaryl-CoA dehydrogenase: BSS2_I1054.
- Primary alcohol <=> Aldehyde. Primary alcohol + NAD+ <=> Aldehyde + NADH + H+ (R00623, EC 1.1.1.1). Catalysed by alcohol dehydrogenase, propanol-preferring: BSS2_I0198, BSS2_I1033.
- Aldehyde <=> Fatty acid. Aldehyde + NAD+ + H2O <=> Fatty acid + NADH + H+ (R00631, EC 1.2.1.3). Catalysed by aldehyde dehydrogenase (NAD+): BSS2_II0641, BSS2_II0962.
- Oxidized rubredoxin => Reduced rubredoxin. 2 Reduced rubredoxin + NAD+ + H+ <=> 2 Oxidized rubredoxin + NADH (R02000, EC 1.18.1.3). Catalysed by 3-phenylpropionate/trans-cinnamate dioxygenase ferredoxin reductase component: BSS2_II0692.

Modules complete in this genome:
- beta-Oxidation, acyl-CoA synthesis (M00086)
